Cardiolipin Biosynthesis CL(10:0/18:0/19:0/19:0) (SMP0178623, PW180315)

Organism: Homo sapiens
Category: Metabolite Pathway / Metabolic

Description
Cardiolipin (CL) is an important component of the inner mitochondrial membrane where it constitutes about 20% of the total lipid composition. It is essential for the optimal function of numerous enzymes that are involved in mitochondrial energy metabolism (Wikipedia). Cardiolipin biosynthesis occurs mainly in the mitochondria, but there also exists an alternative synthesis route for CDP-diacylglycerol that takes place in the endoplasmic reticulum. This second route may supplement this pathway. All membrane-localized enzymes are coloured dark green in the image. First, dihydroxyacetone phosphate (or glycerone phosphate) from glycolysis is used by the cytosolic enzyme glycerol-3-phosphate dehydrogenase [NAD(+)] to synthesize sn-glycerol 3-phosphate. Second, the mitochondrial outer membrane enzyme glycerol-3-phosphate acyltransferase esterifies an acyl-group to the sn-1 position of sn-glycerol 3-phosphate to form 1-acyl-sn-glycerol 3-phosphate (lysophosphatidic acid or LPA). Third, the enzyme 1-acyl-sn-glycerol-3-phosphate acyltransferase converts LPA into phosphatidic acid (PA or 1,2-diacyl-sn-glycerol 3-phosphate) by esterifying an acyl-group to the sn-2 position of the glycerol backbone. PA is then transferred to the inner mitochondrial membrane to continue cardiolipin synthesis. Fourth, magnesium-dependent phosphatidate cytidylyltransferase catalyzes the conversion of PA into CDP-diacylglycerol. Fifth, CDP-diacylglycerol--glycerol-3-phosphate 3-phosphatidyltransferase synthesizes phosphatidylglycerophosphate (PGP). Sixth, phosphatidylglycerophosphatase and protein-tyrosine phosphatase dephosphorylates PGP to form phosphatidylglycerol (PG). Last, cardiolipin synthase catalyzes the synthesis of cardiolipin by transferring a phosphatidyl group from a second CDP-diacylglycerol to PG. It requires a divalent metal cation cofactor.

Reactions among these elements
1. Dihydroxyacetone phosphate + NADH => Glycerol 3-phosphate + NAD; catalyst: Glycerol-3-phosphate dehydrogenase [NAD(+)], cytoplasmic (GPD1)
2. Decanoyl-CoA + Glycerol 3-phosphate => Coenzyme A + LysoPA(10:0/0:0); catalyst: Glycerol-3-phosphate acyltransferase (GPAM), glycerol-3-phosphate acyltransferase
3. LysoPA(10:0/0:0) + Stearoyl-CoA => Coenzyme A + PA(10:0/18:0); catalyst: 1-Acyl-sn-glycerol-3-phosphate acyltransferase epsilon

Proteins
Glycerol-3-phosphate dehydrogenase [NAD(+)], cytoplasmic (GPD1, P21695); 1-Acyl-sn-glycerol-3-phosphate acyltransferase epsilon (AGPAT5, Q9NUQ2); Phosphatidate cytidylyltransferase 2 (CDS2, O95674); CDP-diacylglycerol--glycerol-3-phosphate 3-phosphatidyltransferase, mitochondrial (PGS1, Q32NB8); Phosphatidylglycerophosphatase and protein-tyrosine phosphatase 1 (PTPMT1, Q8WUK0); Cardiolipin synthase (CRLS1, Q9UJA2); Glycerol-3-phosphate acyltransferase

Genes in the diagram
GPAM

Metabolites
CDP-DG(10:0/18:0); CDP-DG(19:0/19:0); Coenzyme A; Cytidine monophosphate; Cytidine triphosphate; Decanoyl-CoA; Dihydroxyacetone phosphate; Glycerol 3-phosphate; Hydrogen Ion; LysoPA(10:0/0:0); NAD; NADH; PA(10:0/18:0); PG(16:0/16:0); PGP(10:0/18:0); Phosphate; Pyrophosphate; Stearoyl-CoA; Water

References
PMID 16678169, PMID 21173190, PMID 22409430, PMID 16460752, PMID 24549054, PMID 7772607, PMID 14702039, PMID 17974005